Biosynthesis of secondary metabolites - Sphingopyxis sp. OPL5 (part 1 of 2)
KEGG pathway spog01110
Organism: Sphingopyxis sp. OPL5 (Prokaryotes > Bacteria > Alphaproteobacteria > Sphingopyxis)
The steps and any description are KEGG's general ones. This genome's genes are matched to them by orthology.
Only part of this genome's gene assignments is listed here.
Class: Pathway map

Valine/isoleucine biosynthesis, pyruvate => valine / 2-oxobutanoate => isoleucine (module M00019, complete in this genome)
Step 1: Pyruvate <=> (S)-2-Acetolactate. (S)-2-Acetolactate + CO2 <=> 2 Pyruvate (R00226, EC 2.2.1.6). Catalysed by acetolactate synthase I/III small subunit: ilvN (EEB18_003190).
Step 2: (S)-2-Acetolactate <=> 3-Hydroxy-3-methyl-2-oxobutanoic acid (R05071, EC 1.1.1.86). Catalysed by ketol-acid reductoisomerase: ilvC (EEB18_003195).
Step 3: 3-Hydroxy-3-methyl-2-oxobutanoic acid <=> (R)-2,3-Dihydroxy-3-methylbutanoate. (R)-2,3-Dihydroxy-3-methylbutanoate + NADP+ <=> 3-Hydroxy-3-methyl-2-oxobutanoic acid + NADPH + H+ (R04440, EC 1.1.1.86). Catalysed by ketol-acid reductoisomerase: ilvC.
Alternative to steps 2-3: (S)-2-Acetolactate => (R)-2,3-Dihydroxy-3-methylbutanoate. (R)-2,3-Dihydroxy-3-methylbutanoate + NADP+ <=> (S)-2-Acetolactate + NADPH + H+ (R04439, EC 1.1.1.86). Catalysed by ketol-acid reductoisomerase: ilvC.
Step 4: (R)-2,3-Dihydroxy-3-methylbutanoate <=> 3-Methyl-2-oxobutanoic acid. (R)-2,3-Dihydroxy-3-methylbutanoate <=> 3-Methyl-2-oxobutanoic acid + H2O (R04441, EC 4.2.1.9). Catalysed by dihydroxy-acid dehydratase: ilvD (EEB18_020855).
Step 5: 3-Methyl-2-oxobutanoic acid <=> L-Valine. Reaction R01214.
Step 6: New starting compound: 2-Oxobutanoate <=> (S)-2-Aceto-2-hydroxybutanoate. Pyruvate + 2-Oxobutanoate <=> (S)-2-Aceto-2-hydroxybutanoate + CO2 (R08648, EC 2.2.1.6). Catalysed by acetolactate synthase I/III small subunit: ilvN.
Step 7: (S)-2-Aceto-2-hydroxybutanoate <=> (R)-3-Hydroxy-3-methyl-2-oxopentanoate (R05069, EC 1.1.1.86). Catalysed by ketol-acid reductoisomerase: ilvC.
Step 8: (R)-3-Hydroxy-3-methyl-2-oxopentanoate <=> (R)-2,3-Dihydroxy-3-methylpentanoate. (R)-2,3-Dihydroxy-3-methylpentanoate + NADP+ <=> (R)-3-Hydroxy-3-methyl-2-oxopentanoate + NADPH + H+ (R05068, EC 1.1.1.86). Catalysed by ketol-acid reductoisomerase: ilvC.
Step 9: (R)-2,3-Dihydroxy-3-methylpentanoate <=> (S)-3-Methyl-2-oxopentanoic acid. (R)-2,3-Dihydroxy-3-methylpentanoate <=> (S)-3-Methyl-2-oxopentanoic acid + H2O (R05070, EC 4.2.1.9). Catalysed by dihydroxy-acid dehydratase: ilvD.
Step 10: (S)-3-Methyl-2-oxopentanoic acid <=> L-Isoleucine. Reaction R02199.

Histidine biosynthesis, PRPP => histidine (module M00026, complete in this genome)
Step 1: 5-Phospho-alpha-D-ribose 1-diphosphate <=> 1-(5-Phospho-D-ribosyl)-ATP. Reaction R01071.
Step 2: 1-(5-Phospho-D-ribosyl)-ATP <=> Phosphoribosyl-AMP. 1-(5-Phospho-D-ribosyl)-ATP + H2O <=> Phosphoribosyl-AMP + Diphosphate (R04035, EC 3.6.1.31). Catalysed by phosphoribosyl-ATP pyrophosphohydrolase: EEB18_011485.
Step 3: Phosphoribosyl-AMP <=> 5-(5-Phospho-D-ribosylaminoformimino)-1-(5-phosphoribosyl)-imidazole-4-carboxamide. Phosphoribosyl-AMP + H2O <=> 5-(5-Phospho-D-ribosylaminoformimino)-1-(5-phosphoribosyl)-imidazole-4-carboxamide (R04037, EC 3.5.4.19). Catalysed by phosphoribosyl-AMP cyclohydrolase: hisI (EEB18_019615).
Step 4: 5-(5-Phospho-D-ribosylaminoformimino)-1-(5-phosphoribosyl)-imidazole-4-carboxamide <=> N-(5'-Phospho-D-1'-ribulosylformimino)-5-amino-1-(5''-phospho-D-ribosyl)-4-imidazolecarboxamide (R04640, EC 5.3.1.16). Catalysed by phosphoribosylformimino-5-aminoimidazole carboxamide ribotide isomerase: hisA (EEB18_008165).
Step 5: N-(5'-Phospho-D-1'-ribulosylformimino)-5-amino-1-(5''-phospho-D-ribosyl)-4-imidazolecarboxamide <=> D-erythro-1-(Imidazol-4-yl)glycerol 3-phosphate. N-(5'-Phospho-D-1'-ribulosylformimino)-5-amino-1-(5''-phospho-D-ribosyl)-4-imidazolecarboxamide + L-Glutamine <=> D-erythro-1-(Imidazol-4-yl)glycerol 3-phosphate + 1-(5'-Phosphoribosyl)-5-amino-4-imidazolecarboxamide + L-Glutamate (R04558, EC 4.3.2.10). Catalysed by imidazole glycerol-phosphate synthase subunit HisF: hisF (EEB18_008160), hisF (EEB18_018880); imidazole glycerol-phosphate synthase subunit HisH: hisH (EEB18_008170), hisH (EEB18_018855).
Step 6: D-erythro-1-(Imidazol-4-yl)glycerol 3-phosphate <=> 3-(Imidazol-4-yl)-2-oxopropyl phosphate. D-erythro-1-(Imidazol-4-yl)glycerol 3-phosphate <=> 3-(Imidazol-4-yl)-2-oxopropyl phosphate + H2O (R03457, EC 4.2.1.19). Catalysed by imidazoleglycerol-phosphate dehydratase: hisB (EEB18_008175).
Step 7: 3-(Imidazol-4-yl)-2-oxopropyl phosphate <=> L-Histidinol phosphate. Reaction R03243.
Step 8: L-Histidinol phosphate <=> L-Histidinol. L-Histidinol phosphate + H2O <=> L-Histidinol + Orthophosphate (R03013, EC 3.1.3.15). Catalysed by histidinol-phosphatase: hisN (EEB18_010115).
Step 9: L-Histidinol <=> L-Histidinal. L-Histidinol + NAD+ <=> L-Histidinal + NADH + H+ (R03012, EC 1.1.1.23). Catalysed by histidinol dehydrogenase: hisD (EEB18_004530).
Step 10: L-Histidinal <=> L-Histidine. L-Histidinal + H2O + NAD+ <=> L-Histidine + NADH + H+ (R01163, EC 1.1.1.23). Catalysed by histidinol dehydrogenase: hisD.

Leucine biosynthesis, 2-oxoisovalerate => 2-oxoisocaproate (module M00432, complete in this genome)
Step 1: 3-Methyl-2-oxobutanoic acid + Acetyl-CoA <=> alpha-Isopropylmalate. alpha-Isopropylmalate + CoA <=> Acetyl-CoA + 3-Methyl-2-oxobutanoic acid + H2O (R01213, EC 2.3.3.13). Catalysed by 2-isopropylmalate synthase: leuA (EEB18_003260).
Step 2: alpha-Isopropylmalate <=> (2R,3S)-3-Isopropylmalate. alpha-Isopropylmalate <=> 2-Isopropylmaleate + H2O (R03968, EC 4.2.1.33). Catalysed by 3-isopropylmalate/(R)-2-methylmalate dehydratase large subunit: leuC (EEB18_014115), leuC (EEB18_019930); 3-isopropylmalate/(R)-2-methylmalate dehydratase small subunit: leuD (EEB18_014110), leuD (EEB18_019925). Then: (2R,3S)-3-Isopropylmalate <=> 2-Isopropylmaleate + H2O (R04001, EC 4.2.1.33). Catalysed by 3-isopropylmalate/(R)-2-methylmalate dehydratase large subunit: leuC; 3-isopropylmalate/(R)-2-methylmalate dehydratase small subunit: leuD.
Step 3: (2R,3S)-3-Isopropylmalate => 4-Methyl-2-oxopentanoate. (2R,3S)-3-Isopropylmalate + NAD+ <=> (2S)-2-Isopropyl-3-oxosuccinate + NADH + H+ (R04426, EC 1.1.1.85). Catalysed by 3-isopropylmalate dehydrogenase: leuB (EEB18_019255). Then: 4-Methyl-2-oxopentanoate + CO2 <=> (2S)-2-Isopropyl-3-oxosuccinate (R01652). Non-enzymatic.

Tryptophan biosynthesis, chorismate => tryptophan (module M00023, complete in this genome)
Step 1: Chorismate <=> Anthranilate. Chorismate + Ammonia <=> Anthranilate + Pyruvate + H2O (R00985, EC 4.1.3.27). Catalysed by anthranilate synthase component I: trpE (EEB18_020965). Alternatively: Chorismate + L-Glutamine <=> Anthranilate + Pyruvate + L-Glutamate (R00986, EC 4.1.3.27). Catalysed by anthranilate synthase component I: trpE.
Step 2: Anthranilate <=> N-(5-Phospho-D-ribosyl)anthranilate. Reaction R01073.
Step 3: N-(5-Phospho-D-ribosyl)anthranilate <=> 1-(2-Carboxyphenylamino)-1-deoxy-D-ribulose 5-phosphate. Reaction R03509.
Step 4: 1-(2-Carboxyphenylamino)-1-deoxy-D-ribulose 5-phosphate <=> Indoleglycerol phosphate. 1-(2-Carboxyphenylamino)-1-deoxy-D-ribulose 5-phosphate <=> Indoleglycerol phosphate + CO2 + H2O (R03508, EC 4.1.1.48). Catalysed by indole-3-glycerol phosphate synthase: trpC (EEB18_020990).
Step 5: Indoleglycerol phosphate <=> L-Tryptophan. Reaction R02722.

Glyoxylate cycle (module M00012, complete in this genome)
Step 1: Acetyl-CoA + Oxaloacetate <=> Citrate. Reaction R00351.
Step 2: Citrate <=> cis-Aconitate. Citrate <=> cis-Aconitate + H2O (R01325, EC 4.2.1.3). Catalysed by aconitate hydratase A / 2-methylisocitrate dehydratase: acnA (EEB18_007450).
Step 3: cis-Aconitate <=> Isocitrate. Isocitrate <=> cis-Aconitate + H2O (R01900, EC 4.2.1.3). Catalysed by aconitate hydratase A / 2-methylisocitrate dehydratase: acnA.
Step 4: Isocitrate <=> Glyoxylate. Reaction R00479.
Step 5: Acetyl-CoA + Glyoxylate => (S)-Malate. Reaction R00472 or R00473 then R10612.
Step 6: (S)-Malate <=> Oxaloacetate. (S)-Malate + NAD+ <=> Oxaloacetate + NADH + H+ (R00342, EC 1.1.1.37). Catalysed by malate dehydrogenase: mdh (EEB18_006735).

Zeaxanthin biosynthesis, lycopene => beta-carotene => zeaxanthin (module M01045, complete in this genome)
Step 1: Lycopene <=> gamma-Carotene (R05341, EC 5.5.1.19). Catalysed by lycopene beta-cyclase: crtY (EEB18_007940).
Step 2: gamma-Carotene <=> beta-Carotene (R03824, EC 5.5.1.19). Catalysed by lycopene beta-cyclase: crtY.
Step 3: beta-Carotene <=> beta-Cryptoxanthin. Reaction R07558.
Step 4: beta-Cryptoxanthin <=> Zeaxanthin. Reaction R07559.

C5 isoprenoid biosynthesis, non-mevalonate pathway (module M00096, partly present)
Step 1: D-Glyceraldehyde 3-phosphate + Pyruvate <=> 1-Deoxy-D-xylulose 5-phosphate. Reaction R05636.
Step 2: 1-Deoxy-D-xylulose 5-phosphate <=> 2-C-Methyl-D-erythritol 4-phosphate. Reaction R05688.
Step 3: 2-C-Methyl-D-erythritol 4-phosphate <=> 4-(Cytidine 5'-diphospho)-2-C-methyl-D-erythritol. 2-C-Methyl-D-erythritol 4-phosphate + CTP <=> 4-(Cytidine 5'-diphospho)-2-C-methyl-D-erythritol + Diphosphate (R05633, EC 2.7.7.60). Catalysed by 2-C-methyl-D-erythritol 4-phosphate cytidylyltransferase / 2-C-methyl-D-erythritol 2,4-cyclodiphosphate synthase: EEB18_018495.
Step 4: 4-(Cytidine 5'-diphospho)-2-C-methyl-D-erythritol <=> 2-Phospho-4-(cytidine 5'-diphospho)-2-C-methyl-D-erythritol. Reaction R05634.
Step 5: 2-Phospho-4-(cytidine 5'-diphospho)-2-C-methyl-D-erythritol <=> 2-C-Methyl-D-erythritol 2,4-cyclodiphosphate. 2-Phospho-4-(cytidine 5'-diphospho)-2-C-methyl-D-erythritol <=> 2-C-Methyl-D-erythritol 2,4-cyclodiphosphate + CMP (R05637, EC 4.6.1.12). Catalysed by 2-C-methyl-D-erythritol 4-phosphate cytidylyltransferase / 2-C-methyl-D-erythritol 2,4-cyclodiphosphate synthase: EEB18_018495.
Step 6: 2-C-Methyl-D-erythritol 2,4-cyclodiphosphate <=> 1-Hydroxy-2-methyl-2-butenyl 4-diphosphate. 2-C-Methyl-D-erythritol 2,4-cyclodiphosphate + 2 Reduced ferredoxin <=> 1-Hydroxy-2-methyl-2-butenyl 4-diphosphate + H2O + 2 Oxidized ferredoxin (R08689, EC 1.17.7.1). Catalysed by (E)-4-hydroxy-3-methylbut-2-enyl-diphosphate synthase: ispG (EEB18_015205). Alternatively: 1-Hydroxy-2-methyl-2-butenyl 4-diphosphate + H2O + Oxidized flavodoxin <=> 2-C-Methyl-D-erythritol 2,4-cyclodiphosphate + Reduced flavodoxin (R10859, EC 1.17.7.3). Catalysed by (E)-4-hydroxy-3-methylbut-2-enyl-diphosphate synthase: ispG.
Step 7: 1-Hydroxy-2-methyl-2-butenyl 4-diphosphate <=> Isopentenyl diphosphate. 1-Hydroxy-2-methyl-2-butenyl 4-diphosphate + 2 Reduced ferredoxin + 2 H+ <=> Isopentenyl diphosphate + 2 Oxidized ferredoxin + H2O (R05884, EC 1.17.7.4). Catalysed by 4-hydroxy-3-methylbut-2-en-1-yl diphosphate reductase: ispH (EEB18_021210).
Step 8: Isopentenyl diphosphate <=> Dimethylallyl diphosphate. Reaction R01123.

Heme biosynthesis, animals and fungi, glycine => heme (module M00868, partly present)
Step 1: Glycine <=> 5-Aminolevulinate. Succinyl-CoA + Glycine <=> 5-Aminolevulinate + CoA + CO2 (R00830, EC 2.3.1.37). Catalysed by 5-aminolevulinate synthase: hemA (EEB18_020650).
Step 2: 5-Aminolevulinate <=> Porphobilinogen. 2 5-Aminolevulinate <=> Porphobilinogen + 2 H2O (R00036, EC 4.2.1.24). Catalysed by porphobilinogen synthase: hemB (EEB18_013250).
Step 3: Porphobilinogen <=> Hydroxymethylbilane. 4 Porphobilinogen + H2O <=> Hydroxymethylbilane + 4 Ammonia (R00084, EC 2.5.1.61). Catalysed by hydroxymethylbilane synthase: hemC (EEB18_010850).
Step 4: Hydroxymethylbilane <=> Uroporphyrinogen III. Reaction R03165.
Step 5: Uroporphyrinogen III <=> Coproporphyrinogen III. Reaction R03197.
Step 6: Coproporphyrinogen III <=> Protoporphyrinogen IX. Coproporphyrinogen III + Oxygen <=> Protoporphyrinogen IX + 2 CO2 + 2 H2O (R03220, EC 1.3.3.3). Catalysed by coproporphyrinogen III oxidase: hemF (EEB18_017820).
Step 7: Protoporphyrinogen IX <=> Protoporphyrin. Reaction R03222.
Step 8: Protoporphyrin <=> Heme. Reaction R00310.

Ornithine-ammonia cycle (module M00978, partly present)
Step 1: Ammonia <=> L-Glutamine. ATP + L-Glutamate + Ammonia <=> ADP + Orthophosphate + L-Glutamine (R00253, EC 6.3.1.2). Catalysed by glutamine synthetase: glnA (EEB18_013480).
Step 2: L-Glutamine <=> Carbamoyl phosphate. 2 ATP + L-Glutamine + HCO3- + H2O <=> 2 ADP + Orthophosphate + L-Glutamate + Carbamoyl phosphate (R00575, EC 6.3.5.5). Catalysed by carbamoyl-phosphate synthase large subunit: carB (EEB18_016125); carbamoyl-phosphate synthase small subunit: carA (EEB18_016110).
Step 3: Carbamoyl phosphate <=> L-Citrulline. Carbamoyl phosphate + L-Ornithine <=> Orthophosphate + L-Citrulline (R01398, EC 2.1.3.3). Catalysed by ornithine carbamoyltransferase: argF (EEB18_017775).
Step 4: L-Citrulline <=> N-(L-Arginino)succinate. Reaction R01954.
Step 5: N-(L-Arginino)succinate <=> L-Arginine. N-(L-Arginino)succinate <=> Fumarate + L-Arginine (R01086, EC 4.3.2.1). Catalysed by argininosuccinate lyase: argH (EEB18_014870).
Step 6: L-Arginine <=> CO2 + Ammonia. Reaction R13308.

Further reactions
Coproporphyrinogen III <=> Protoporphyrinogen IX. Coproporphyrinogen III + 2 S-Adenosyl-L-methionine <=> Protoporphyrinogen IX + 2 CO2 + 2 L-Methionine + 2 5'-Deoxyadenosine (R06895, EC 1.3.98.3). Catalysed by oxygen-independent coproporphyrinogen III oxidase: hemN (EEB18_020675).
Hydrogen peroxide <=> Oxygen. 2 Hydrogen peroxide <=> Oxygen + 2 H2O (R00009, EC 1.11.1.6). Catalysed by catalase: EEB18_002485.
Glycine <=> Ammonia. Glycine + Tetrahydrofolate + NAD+ <=> 5,10-Methylenetetrahydrofolate + Ammonia + CO2 + NADH + H+ (R01221, EC 1.4.1.27). Catalysed by glycine cleavage system P protein (glycine dehydrogenase) subunit 1: gcvPA (EEB18_017335); dihydrolipoyl dehydrogenase: lpdA (EEB18_006705), lpdA (EEB18_020415); glycine cleavage system T protein (aminomethyltransferase): gcvT (EEB18_017325); glycine cleavage system H protein: gcvH (EEB18_017330).
GTP <=> 2,5-Diamino-6-(5-phospho-D-ribosylamino)pyrimidin-4(3H)-one. GTP + 4 H2O <=> Formate + 2,5-Diamino-6-(5-phospho-D-ribosylamino)pyrimidin-4(3H)-one + 2 Orthophosphate (R00425, EC 3.5.4.25). Catalysed by GTP cyclohydrolase II: ribA (EEB18_009710); 3,4-dihydroxy 2-butanone 4-phosphate synthase / GTP cyclohydrolase II: ribB (EEB18_010335).
2,5-Diamino-6-(5-phospho-D-ribosylamino)pyrimidin-4(3H)-one <=> 5-Amino-6-(5'-phosphoribosylamino)uracil. 2,5-Diamino-6-(5-phospho-D-ribosylamino)pyrimidin-4(3H)-one + H2O <=> 5-Amino-6-(5'-phosphoribosylamino)uracil + Ammonia (R03459, EC 3.5.4.26). Catalysed by diaminohydroxyphosphoribosylaminopyrimidine deaminase / 5-amino-6-(5-phosphoribosylamino)uracil reductase: ribD (EEB18_010275).
5-Amino-6-(5'-phosphoribosylamino)uracil <=> 5-Amino-6-(5'-phospho-D-ribitylamino)uracil. 5-Amino-6-(5'-phospho-D-ribitylamino)uracil + NADP+ <=> 5-Amino-6-(5'-phosphoribosylamino)uracil + NADPH + H+ (R03458, EC 1.1.1.193). Catalysed by diaminohydroxyphosphoribosylaminopyrimidine deaminase / 5-amino-6-(5-phosphoribosylamino)uracil reductase: ribD.
D-Ribulose 5-phosphate <=> L-3,4-Dihydroxybutan-2-one 4-phosphate. D-Ribulose 5-phosphate <=> L-3,4-Dihydroxybutan-2-one 4-phosphate + Formate (R07281, EC 4.1.99.12). Catalysed by 3,4-dihydroxy 2-butanone 4-phosphate synthase / GTP cyclohydrolase II: ribB.
2-Polyprenyl-6-hydroxyphenol <=> 2-Polyprenyl-6-methoxyphenol. 2-Polyprenyl-6-hydroxyphenol + S-Adenosyl-L-methionine <=> 2-Polyprenyl-6-methoxyphenol + S-Adenosyl-L-homocysteine (R08769, EC 2.1.1.222). Catalysed by 2-polyprenyl-6-hydroxyphenyl methylase / 3-demethylubiquinone-9 3-methyltransferase: ubiG (EEB18_016560).
3-Demethylubiquinol <=> Ubiquinol. S-Adenosyl-L-methionine + 3-Demethylubiquinol <=> S-Adenosyl-L-homocysteine + Ubiquinol (R12657, EC 2.1.1.64). Catalysed by 2-polyprenyl-6-hydroxyphenyl methylase / 3-demethylubiquinone-9 3-methyltransferase: ubiG.
3,4-Dihydroxy-L-phenylalanine <=> 4,5-seco-Dopa. 3,4-Dihydroxy-L-phenylalanine + Oxygen <=> 4,5-seco-Dopa (R08836, EC 1.13.11.-). Catalysed by 4,5-DOPA dioxygenase extradiol: EEB18_014335.
D-Mannose 6-phosphate <=> D-Mannose 1-phosphate (R01818, EC 5.4.2.8). Catalysed by phosphomannomutase: EEB18_010225.
Uroporphyrinogen III <=> Precorrin 2. 2 S-Adenosyl-L-methionine + Uroporphyrinogen III <=> 2 S-Adenosyl-L-homocysteine + Precorrin 2 (R03194, EC 2.1.1.107). Catalysed by uroporphyrin-III C-methyltransferase: cobA (EEB18_001050), cobA (EEB18_021995).
1-Deoxy-11-oxopentalenate <=> Pentalenolactone D. 1-Deoxy-11-oxopentalenate + NADPH + H+ + Oxygen <=> Pentalenolactone D + NADP+ + H2O (R10154, EC 1.14.13.170). Catalysed by pentalenolactone D synthase: EEB18_015800.
L-Aspartate <=> 4-Phospho-L-aspartate. ATP + L-Aspartate <=> ADP + 4-Phospho-L-aspartate (R00480, EC 2.7.2.4). Catalysed by aspartate kinase: EEB18_016555.
3-Dehydroshikimate <=> Shikimate. Shikimate + NADP+ <=> 3-Dehydroshikimate + NADPH + H+ (R02413, EC 1.1.1.25). Catalysed by shikimate dehydrogenase: aroE (EEB18_010645).
Shikimate 3-phosphate <=> 5-O-(1-Carboxyvinyl)-3-phosphoshikimate. Phosphoenolpyruvate + Shikimate 3-phosphate <=> Orthophosphate + 5-O-(1-Carboxyvinyl)-3-phosphoshikimate (R03460, EC 2.5.1.19). Catalysed by 3-phosphoshikimate 1-carboxyvinyltransferase: aroA (EEB18_001280).
5-O-(1-Carboxyvinyl)-3-phosphoshikimate <=> Chorismate. 5-O-(1-Carboxyvinyl)-3-phosphoshikimate <=> Chorismate + Orthophosphate (R01714, EC 4.2.3.5). Catalysed by chorismate synthase: aroC (EEB18_005000).
L-Serine <=> O-Acetyl-L-serine. L-Serine + Acetyl-CoA <=> O-Acetyl-L-serine + CoA (R00586, EC 2.3.1.30). Catalysed by serine O-acetyltransferase: cysE (EEB18_000515), EEB18_007495.
3-Methyl-2-oxobutanoic acid <=> 2-Dehydropantoate. 5,10-Methylenetetrahydrofolate + 3-Methyl-2-oxobutanoic acid + H2O <=> Tetrahydrofolate + 2-Dehydropantoate (R01226, EC 2.1.2.11). Catalysed by 3-methyl-2-oxobutanoate hydroxymethyltransferase: panB (EEB18_006570).
L-Homoserine <=> O-Phospho-L-homoserine. ATP + L-Homoserine <=> ADP + O-Phospho-L-homoserine (R01771, EC 2.7.1.39). Catalysed by homoserine kinase type II: thrB (EEB18_021215).
dTDP-4-oxo-6-deoxy-D-glucose <=> dTDP-4-dehydro-beta-L-rhamnose (R06514, EC 5.1.3.13). Catalysed by dTDP-4-dehydrorhamnose 3,5-epimerase: EEB18_018715.
delta-Carotene <=> alpha-Carotene (R06962, EC 5.5.1.19). Catalysed by lycopene beta-cyclase: crtY.
L-Histidine => Hercynine. L-Histidine + 3 S-Adenosyl-L-methionine + H+ <=> Hercynine + 3 S-Adenosyl-L-homocysteine (R01169, EC 2.1.1.44). Catalysed by L-histidine Nalpha-methyltransferase: egtD (EEB18_011285).
trans,trans-Farnesyl diphosphate <=> di-trans,poly-cis-Undecaprenyl diphosphate. trans,trans-Farnesyl diphosphate + 8 Isopentenyl diphosphate <=> di-trans,poly-cis-Undecaprenyl diphosphate + 8 Diphosphate (R06447, EC 2.5.1.31). Catalysed by undecaprenyl diphosphate synthase: uppS (EEB18_016850).
Acetyl-CoA <=> Malonyl-CoA. ATP + Acetyl-CoA + HCO3- <=> ADP + Orthophosphate + Malonyl-CoA (R00742, EC 6.4.1.2). Catalysed by acetyl-CoA carboxylase, biotin carboxylase subunit: accC (EEB18_022510); acetyl-CoA carboxylase biotin carboxyl carrier protein: accB (EEB18_022505).
Acetaldehyde <=> Acetate. Acetaldehyde + NAD+ + H2O <=> Acetate + NADH + H+ (R00710, EC 1.2.1.3). Catalysed by aldehyde dehydrogenase (NAD+): EEB18_020010.
Acetate <=> Acetyl-CoA. ATP + Acetate + CoA <=> AMP + Diphosphate + Acetyl-CoA (R00235, EC 6.2.1.1). Catalysed by acetyl-CoA synthetase: acs (EEB18_006395), acs (EEB18_021385).
cis-beta-D-Glucosyl-2-hydroxycinnamate <=> cis-2-Hydroxycinnamate. cis-beta-D-Glucosyl-2-hydroxycinnamate + H2O <=> cis-2-Hydroxycinnamate + D-Glucose (R04998, EC 3.2.1.21). Catalysed by beta-glucosidase: EEB18_022150.
